A KEGG organism pathway
Organism: Octadecabacter sp. SW4 (Prokaryotes > Bacteria > Alphaproteobacteria > Octadecabacter)
The steps and any description are KEGG's general ones. This genome's genes are matched to them by orthology.

Reaction sequence 1 (genes listed for only part of it)
Step 1: Catechol => 2-Hydroxymuconate semialdehyde. Catechol + Oxygen <=> 2-Hydroxymuconate semialdehyde (R00816, EC 1.13.11.2). Catalysed by catechol 2,3-dioxygenase: FTO60_13595.
Step 2: 2-Hydroxymuconate semialdehyde => 2-Hydroxymuconate. 2-Hydroxymuconate semialdehyde + NAD+ + H2O <=> 2-Hydroxymuconate + NADH + H+ (R02762, EC 1.2.1.85). Catalysed by aminomuconate-semialdehyde/2-hydroxymuconate-6-semialdehyde dehydrogenase: FTO60_10575.
Step 3: 2-Hydroxymuconate <=> gamma-Oxalocrotonate (R03966, EC 5.3.2.6). Catalysed by 4-oxalocrotonate tautomerase: FTO60_10550.
Step 4: gamma-Oxalocrotonate => 2-Hydroxy-2,4-pentadienoate. gamma-Oxalocrotonate <=> 2-Hydroxy-2,4-pentadienoate + CO2 (R02602, EC 4.1.1.77). Catalysed by 2-oxo-3-hexenedioate decarboxylase: FTO60_10555.
* Alternative to steps 2-4: 2-Hydroxymuconate semialdehyde => 2-Hydroxy-2,4-pentadienoate. 2-Hydroxy-2,4-pentadienoate + Formate <=> 2-Hydroxymuconate semialdehyde + H2O (R02604, EC 3.7.1.9). Catalysed by 2-hydroxymuconate-semialdehyde hydrolase: FTO60_10545.
Step 5: 2-Hydroxy-2,4-pentadienoate => 4-Hydroxy-2-oxopentanoate. 2-Hydroxy-2,4-pentadienoate + H2O <=> 4-Hydroxy-2-oxopentanoate (R02601, EC 4.2.1.80). Catalysed by 2-keto-4-pentenoate hydratase: FTO60_10570.
Step 6: 4-Hydroxy-2-oxopentanoate => Pyruvate + Acetaldehyde. Acetaldehyde + Pyruvate <=> 4-Hydroxy-2-oxopentanoate (R00750, EC 4.1.3.39). Catalysed by 4-hydroxy 2-oxovalerate aldolase: dmpG (FTO60_10560).
Step 7: Acetaldehyde => Acetyl-CoA. Acetaldehyde + CoA + NAD+ <=> Acetyl-CoA + NADH + H+ (R00228, EC 1.2.1.10). Catalysed by acetaldehyde dehydrogenase: FTO60_10565.
Step 8: New starting compound: 4-Methylcatechol => 2-Hydroxy-5-methyl-cis,cis-muconic semialdehyde. 4-Methylcatechol + Oxygen <=> 2-Hydroxy-5-methyl-cis,cis-muconic semialdehyde (R05295, EC 1.13.11.2). Catalysed by catechol 2,3-dioxygenase: FTO60_13595.
Step 9: 2-Hydroxy-5-methyl-cis,cis-muconic semialdehyde => 2-Hydroxy-5-methyl-cis,cis-muconate. 2-Hydroxy-5-methyl-cis,cis-muconic semialdehyde + NAD+ + H2O <=> 2-Hydroxy-5-methyl-cis,cis-muconate + NADH + H+ (R05353, EC 1.2.1.85). Catalysed by aminomuconate-semialdehyde/2-hydroxymuconate-6-semialdehyde dehydrogenase: FTO60_10575.
Step 10: 2-Hydroxy-5-methyl-cis,cis-muconate <=> 2-Oxo-5-methyl-cis-muconate (R05389, EC 5.3.2.6). Catalysed by 4-oxalocrotonate tautomerase: FTO60_10550.
Step 11: 2-Oxo-5-methyl-cis-muconate => 2-Hydroxy-cis-hex-2,4-dienoate. 2-Oxo-5-methyl-cis-muconate <=> 2-Hydroxy-cis-hex-2,4-dienoate + CO2 (R05374, EC 4.1.1.77). Catalysed by 2-oxo-3-hexenedioate decarboxylase: FTO60_10555.
* Alternative to steps 9-11: 2-Hydroxy-5-methyl-cis,cis-muconic semialdehyde => 2-Hydroxy-cis-hex-2,4-dienoate. 2-Hydroxy-5-methyl-cis,cis-muconic semialdehyde + H2O <=> Formate + 2-Hydroxy-cis-hex-2,4-dienoate (R05865, EC 3.7.1.9). Catalysed by 2-hydroxymuconate-semialdehyde hydrolase: FTO60_10545.
Step 12: 2-Hydroxy-cis-hex-2,4-dienoate => 4-Hydroxy-2-oxohexanoic acid. Reaction R05864. No gene is listed for this step.
Step 13: 4-Hydroxy-2-oxohexanoic acid => Pyruvate + Propanal. Reaction R05298. No gene is listed for this step.
Step 14: Propanal => Propanoyl-CoA. Reaction R09097. No gene is listed for this step.

Further reactions
* trans-Cinnamate => cis-3-(3-Carboxyethenyl)-3,5-cyclohexadiene-1,2-diol. trans-Cinnamate + Oxygen + NADH + H+ <=> cis-3-(3-Carboxyethenyl)-3,5-cyclohexadiene-1,2-diol + NAD+ (R06783, EC 1.14.12.19). Catalysed by 3-phenylpropionate/trans-cinnamate dioxygenase ferredoxin reductase component: FTO60_00685.
* 2-Oxo-2,3-dihydrofuran-5-acetate => 3-Oxoadipate. 2-Oxo-2,3-dihydrofuran-5-acetate + H2O <=> 3-Oxoadipate (R02991, EC 3.1.1.24). Catalysed by 3-oxoadipate enol-lactonase: pcaD (FTO60_03600).
* 2-Carboxy-2,5-dihydro-5-oxofuran-2-acetate => 2-Oxo-2,3-dihydrofuran-5-acetate. 2-Carboxy-2,5-dihydro-5-oxofuran-2-acetate <=> 2-Oxo-2,3-dihydrofuran-5-acetate + CO2 (R03470, EC 4.1.1.44). Catalysed by 4-carboxymuconolactone decarboxylase: FTO60_09875.
* 2,3-Dihydroxytoluene => 2-Hydroxy-6-keto-2,4-heptadienoate. 2,3-Dihydroxytoluene + Oxygen <=> 2-Hydroxy-6-keto-2,4-heptadienoate (R04089, EC 1.13.11.2). Catalysed by catechol 2,3-dioxygenase: FTO60_13595.
* epsilon-Caprolactone => 6-Hydroxyhexanoic acid. epsilon-Caprolactone + H2O <=> 6-Hydroxyhexanoic acid (R03751, EC 3.1.1.83). Catalysed by epsilon-lactone hydrolase: FTO60_13530.
* 3-Vinylcatechol => 2-Hydroxy-6-oxoocta-2,4,7-trienoate. 3-Vinylcatechol + Oxygen <=> 2-Hydroxy-6-oxoocta-2,4,7-trienoate (R05404, EC 1.13.11.2). Catalysed by catechol 2,3-dioxygenase: FTO60_13595.
* 2-Hydroxy-6-oxoocta-2,4,7-trienoate => Acrylic acid + 2-Hydroxy-2,4-pentadienoate. 2-Hydroxy-6-oxoocta-2,4,7-trienoate + H2O <=> 2-Hydroxy-2,4-pentadienoate + Acrylic acid (R05362, EC 3.7.1.9). Catalysed by 2-hydroxymuconate-semialdehyde hydrolase: FTO60_10545.
* (4R,7R)-4-Isopropenyl-7-methyl-2-oxo-oxepanone => (3R)-6-Hydroxy-3-isopropenyl-heptanoate. (4R,7R)-4-Isopropenyl-7-methyl-2-oxo-oxepanone + H2O <=> (3R)-6-Hydroxy-3-isopropenyl-heptanoate (R06390, EC 3.1.1.83). Catalysed by epsilon-lactone hydrolase: FTO60_13530.
* Phenylpropanoate => cis-3-(Carboxy-ethyl)-3,5-cyclo-hexadiene-1,2-diol. Phenylpropanoate + Oxygen + NADH + H+ <=> cis-3-(Carboxy-ethyl)-3,5-cyclo-hexadiene-1,2-diol + NAD+ (R06782, EC 1.14.12.19). Catalysed by 3-phenylpropionate/trans-cinnamate dioxygenase ferredoxin reductase component: FTO60_00685.
* 1-Hydroxymethylnaphthalene => 1-Naphthaldehyde. 1-Hydroxymethylnaphthalene + NAD+ <=> 1-Naphthaldehyde + NADH + H+ (R06917, EC 1.1.1.1). Catalysed by S-(hydroxymethyl)glutathione dehydrogenase / alcohol dehydrogenase: FTO60_00525; alcohol dehydrogenase, propanol-preferring: FTO60_06190.
* (2-Naphthyl)methanol => 2-Naphthaldehyde. (2-Naphthyl)methanol + NAD+ <=> 2-Naphthaldehyde + NADH + H+ (R06927, EC 1.1.1.1). Catalysed by S-(hydroxymethyl)glutathione dehydrogenase / alcohol dehydrogenase: FTO60_00525; alcohol dehydrogenase, propanol-preferring: FTO60_06190.

Name of this pathway: Degradation of aromatic compounds - Octadecabacter sp. SW4
KEGG pathway oct01220
Class: Pathway map

Modules complete in this genome
* Catechol meta-cleavage, catechol => acetyl-CoA / 4-methylcatechol => propanoyl-CoA (M00569)
